Galactose metabolism in Enterobacter cloacae EcWSU1
Subsystem of AGORA 1.03 Enterobacter cloacae EcWSU1, a genome-scale metabolic model of Enterobacter cloacae EcWSU1. It holds 11 reactions and 13 genes.

1. galactose-6-phosphate isomerase (GAL6PI)
   6-Phospho-D-galactose <-> D-Tagatose 6-phosphate  (cytosol)
   Genes: g.23417.CDS.490

2. galactonate dehydratase (GALCTND), EC 4.2.1.140, 4.2.1.6
   D-Galactonate -> 2-Dehydro-3-deoxy-D-galactonate + Water  (cytosol)
   Genes: g.23417.CDS.854 or g.23417.CDS.854

3. 2-dehydro-3-deoxygalactonokinase (DDGALK), EC 2.7.1.178, 2.7.1.58
   2-Dehydro-3-deoxy-D-galactonate + ATP -> 2-Dehydro-3-deoxy-D-galactonate 6-phosphate + ADP + proton  (cytosol)
   Genes: g.23417.CDS.640

4. 2-dehydro-3-deoxy-6-phosphogalactonate aldolase (DDPGALA), EC 4.1.2.21, 4.1.2.55
   2-Dehydro-3-deoxy-D-galactonate 6-phosphate <-> Glyceraldehyde 3-phosphate + pyruvate  (cytosol)
   Genes: g.23417.CDS.733 or g.23417.CDS.3276

5. Tagatose-bisphosphate aldolase (TGBPA), EC 4.1.2.40
   D-Tagatose 1,6-biphosphate <-> Dihydroxyacetone phosphate + Glyceraldehyde 3-phosphate  (cytosol)
   Genes: g.23417.CDS.3897

6. b-galactosidase (LACZ), EC 3.2.1.108, 3.2.1.23
   Water + Lactose -> D-Galactose + D-glucose  (cytosol)
   Genes: (g.23417.CDS.576 or g.23417.CDS.1850) or (g.23417.CDS.576 or g.23417.CDS.1850)

7. Galactokinase (GALK)
   ATP + D-Galactose -> ADP + (2R,3R,4S,5R,6R)-3,4,5-trihydroxy-6-(hydroxymethyl)oxan-2-yl phosphate + proton  (cytosol)
   Genes: g.23417.CDS.1886

8. Galactose-1-Phosphate Uridylyltransferase (GALT), EC 2.7.7.10, 2.7.7.64
   (2R,3R,4S,5R,6R)-3,4,5-trihydroxy-6-(hydroxymethyl)oxan-2-yl phosphate + proton + UTP <-> Diphosphate + UDP-D-galactose(2-)  (cytosol)
   Genes: g.23417.CDS.1376

9. UDPglucose 4-Epimerase (UDPG4E), EC 5.1.3.2
   UDPglucose <-> UDP-D-galactose(2-)  (cytosol)
   Genes: g.23417.CDS.1469

10. UDPglucose-Hexose-1-Phosphate Uridylyltransferase (UGLT), EC 2.7.7.12
   (2R,3R,4S,5R,6R)-3,4,5-trihydroxy-6-(hydroxymethyl)oxan-2-yl phosphate + UDPglucose <-> D-Glucose 1-phosphate + UDP-D-galactose(2-)  (cytosol)

11. UTP-Glucose-1-Phosphate Uridylyltransferase (GALU)
   D-Glucose 1-phosphate + proton + UTP <-> Diphosphate + UDPglucose  (cytosol)
   Genes: g.23417.CDS.2321 or g.23417.CDS.2114

Genes: g.23417.CDS.640, g.23417.CDS.733, g.23417.CDS.3276, g.23417.CDS.490, g.23417.CDS.854, g.23417.CDS.1886, g.23417.CDS.1376, g.23417.CDS.2321, g.23417.CDS.2114, g.23417.CDS.576, g.23417.CDS.1850, g.23417.CDS.3897, g.23417.CDS.1469